A KEGG organism pathway
Organism: Methylococcus geothermalis (Prokaryotes > Bacteria > other Gammaproteobacteria > Methylococcus)
Derived from the reference map by orthology, which does not show that the pathway is active here.
Only part of this genome's gene assignments is listed here.

## Reaction sequence 1
Step 1: Pyruvate => (S)-2-Acetolactate. (S)-2-Acetolactate + CO2 <=> 2 Pyruvate (R00226, EC 2.2.1.6). Catalysed by acetolactate synthase I/II/III large subunit: GNH96_06160, alsS (GNH96_10085); acetolactate synthase I/III small subunit: ilvN (GNH96_06155).
Step 2: (S)-2-Acetolactate <=> 3-Hydroxy-3-methyl-2-oxobutanoic acid (R05071, EC 1.1.1.86). Catalysed by ketol-acid reductoisomerase: ilvC (GNH96_06150).
Step 3: 3-Hydroxy-3-methyl-2-oxobutanoic acid => (R)-2,3-Dihydroxy-3-methylbutanoate. (R)-2,3-Dihydroxy-3-methylbutanoate + NADP+ <=> 3-Hydroxy-3-methyl-2-oxobutanoic acid + NADPH + H+ (R04440, EC 1.1.1.86). Catalysed by ketol-acid reductoisomerase: ilvC.
* Alternative to steps 2-3: (S)-2-Acetolactate => (R)-2,3-Dihydroxy-3-methylbutanoate. (R)-2,3-Dihydroxy-3-methylbutanoate + NADP+ <=> (S)-2-Acetolactate + NADPH + H+ (R04439, EC 1.1.1.86). Catalysed by ketol-acid reductoisomerase: ilvC.
Step 4: (R)-2,3-Dihydroxy-3-methylbutanoate => 3-Methyl-2-oxobutanoic acid. (R)-2,3-Dihydroxy-3-methylbutanoate <=> 3-Methyl-2-oxobutanoic acid + H2O (R04441, EC 4.2.1.9). Catalysed by dihydroxy-acid dehydratase: ilvD (GNH96_08045).
Step 5: 3-Methyl-2-oxobutanoic acid <=> L-Valine. L-Valine + 2-Oxoglutarate <=> 3-Methyl-2-oxobutanoic acid + L-Glutamate (R01214, EC 2.6.1.42). Catalysed by branched-chain amino acid aminotransferase: GNH96_14525.
Step 6: New starting compound: 2-Oxobutanoate => (S)-2-Aceto-2-hydroxybutanoate. Pyruvate + 2-Oxobutanoate <=> (S)-2-Aceto-2-hydroxybutanoate + CO2 (R08648, EC 2.2.1.6). Catalysed by acetolactate synthase I/II/III large subunit: GNH96_06160, alsS; acetolactate synthase I/III small subunit: ilvN.
Step 7: (S)-2-Aceto-2-hydroxybutanoate <=> (R)-3-Hydroxy-3-methyl-2-oxopentanoate (R05069, EC 1.1.1.86). Catalysed by ketol-acid reductoisomerase: ilvC.
Step 8: (R)-3-Hydroxy-3-methyl-2-oxopentanoate => (R)-2,3-Dihydroxy-3-methylpentanoate. (R)-2,3-Dihydroxy-3-methylpentanoate + NADP+ <=> (R)-3-Hydroxy-3-methyl-2-oxopentanoate + NADPH + H+ (R05068, EC 1.1.1.86). Catalysed by ketol-acid reductoisomerase: ilvC.
Step 9: (R)-2,3-Dihydroxy-3-methylpentanoate => (S)-3-Methyl-2-oxopentanoic acid. (R)-2,3-Dihydroxy-3-methylpentanoate <=> (S)-3-Methyl-2-oxopentanoic acid + H2O (R05070, EC 4.2.1.9). Catalysed by dihydroxy-acid dehydratase: ilvD.
Step 10: (S)-3-Methyl-2-oxopentanoic acid <=> L-Isoleucine. L-Isoleucine + 2-Oxoglutarate <=> (S)-3-Methyl-2-oxopentanoic acid + L-Glutamate (R02199, EC 2.6.1.42). Catalysed by branched-chain amino acid aminotransferase: GNH96_14525.

## Reaction sequence 2
Step 1: L-Glutamate => N-Acetyl-L-glutamate. Acetyl-CoA + L-Glutamate <=> CoA + N-Acetyl-L-glutamate (R00259, EC 2.3.1.1). Catalysed by glutamate N-acetyltransferase / amino-acid N-acetyltransferase: argJ (GNH96_09465); amino-acid N-acetyltransferase: GNH96_08035.
Step 2: N-Acetyl-L-glutamate => N-Acetyl-L-glutamate 5-phosphate. ATP + N-Acetyl-L-glutamate <=> ADP + N-Acetyl-L-glutamate 5-phosphate (R02649, EC 2.7.2.8). Catalysed by acetylglutamate kinase: argB (GNH96_00510).
Step 3: N-Acetyl-L-glutamate 5-phosphate => N-Acetyl-L-glutamate 5-semialdehyde. N-Acetyl-L-glutamate 5-semialdehyde + Orthophosphate + NADP+ <=> N-Acetyl-L-glutamate 5-phosphate + NADPH + H+ (R03443, EC 1.2.1.38). Catalysed by N-acetyl-gamma-glutamyl-phosphate reductase: GNH96_14835.
Step 4: N-Acetyl-L-glutamate 5-semialdehyde => N-Acetylornithine. N-Acetylornithine + 2-Oxoglutarate <=> N-Acetyl-L-glutamate 5-semialdehyde + L-Glutamate (R02283, EC 2.6.1.11). Catalysed by acetylornithine/N-succinyldiaminopimelate aminotransferase: GNH96_08060.
Step 5: N-Acetylornithine => L-Ornithine. N-Acetylornithine + H2O <=> Acetate + L-Ornithine (R00669, EC 3.5.1.16). Catalysed by acetylornithine deacetylase: argE (GNH96_08040). Alternatively: N-Acetylornithine + L-Glutamate <=> L-Ornithine + N-Acetyl-L-glutamate (R02282, EC 2.3.1.35). Catalysed by glutamate N-acetyltransferase / amino-acid N-acetyltransferase: argJ.

## Reaction sequence 3
Step 1: Oxaloacetate + Acetyl-CoA => Citrate. Citrate + CoA <=> Acetyl-CoA + H2O + Oxaloacetate (R00351, EC 2.3.3.1). Catalysed by citrate synthase: GNH96_04795.
Step 2: Citrate => Isocitrate. Citrate <=> cis-Aconitate + H2O (R01325, EC 4.2.1.3). Catalysed by aconitate hydratase 2 / 2-methylisocitrate dehydratase: acnB (GNH96_05500). Then: Isocitrate <=> cis-Aconitate + H2O (R01900, EC 4.2.1.3). Catalysed by aconitate hydratase 2 / 2-methylisocitrate dehydratase: acnB. Alternatively: Citrate <=> Isocitrate (R01324, EC 4.2.1.3). Catalysed by aconitate hydratase 2 / 2-methylisocitrate dehydratase: acnB.
Step 3: Isocitrate => 2-Oxoglutarate. Isocitrate + NAD+ <=> 2-Oxoglutarate + CO2 + NADH + H+ (R00709, EC 1.1.1.41). Catalysed by isocitrate dehydrogenase (NAD+): GNH96_02175.

## Reaction sequence 4
Step 1: 3-Methyl-2-oxobutanoic acid + Acetyl-CoA => alpha-Isopropylmalate. alpha-Isopropylmalate + CoA <=> Acetyl-CoA + 3-Methyl-2-oxobutanoic acid + H2O (R01213, EC 2.3.3.13). Catalysed by 2-isopropylmalate synthase: GNH96_06140.
Step 2: alpha-Isopropylmalate => (2R,3S)-3-Isopropylmalate. alpha-Isopropylmalate <=> 2-Isopropylmaleate + H2O (R03968, EC 4.2.1.33). Catalysed by 3-isopropylmalate/(R)-2-methylmalate dehydratase large subunit: leuC (GNH96_06820); 3-isopropylmalate/(R)-2-methylmalate dehydratase small subunit: leuD (GNH96_06825). Then: (2R,3S)-3-Isopropylmalate <=> 2-Isopropylmaleate + H2O (R04001, EC 4.2.1.33). Catalysed by 3-isopropylmalate/(R)-2-methylmalate dehydratase large subunit: leuC; 3-isopropylmalate/(R)-2-methylmalate dehydratase small subunit: leuD.
Step 3: (2R,3S)-3-Isopropylmalate => 4-Methyl-2-oxopentanoate. (2R,3S)-3-Isopropylmalate + NAD+ <=> (2S)-2-Isopropyl-3-oxosuccinate + NADH + H+ (R04426, EC 1.1.1.85). Catalysed by 3-isopropylmalate dehydrogenase: leuB (GNH96_06830). Then: 4-Methyl-2-oxopentanoate + CO2 <=> (2S)-2-Isopropyl-3-oxosuccinate (R01652). Non-enzymatic.

## Reaction sequence 5
Step 1: Pyruvate + Thiamin diphosphate => 2-(alpha-Hydroxyethyl)thiamine diphosphate. Pyruvate + Thiamin diphosphate <=> 2-(alpha-Hydroxyethyl)thiamine diphosphate + CO2 (R00014, EC 1.2.4.1, 2.2.1.6). Catalysed by pyruvate dehydrogenase E1 component: aceE (GNH96_01140); acetolactate synthase I/II/III large subunit: GNH96_06160, alsS; acetolactate synthase I/III small subunit: ilvN.
Step 2: 2-(alpha-Hydroxyethyl)thiamine diphosphate + Enzyme N6-(lipoyl)lysine <=> [Dihydrolipoyllysine-residue acetyltransferase] S-acetyldihydrolipoyllysine + Thiamin diphosphate (R03270, EC 1.2.4.1). Catalysed by pyruvate dehydrogenase E1 component: aceE.
Step 3: [Dihydrolipoyllysine-residue acetyltransferase] S-acetyldihydrolipoyllysine => Acetyl-CoA + Enzyme N6-(dihydrolipoyl)lysine. Acetyl-CoA + Enzyme N6-(dihydrolipoyl)lysine <=> CoA + [Dihydrolipoyllysine-residue acetyltransferase] S-acetyldihydrolipoyllysine (R02569, EC 2.3.1.12). Catalysed by pyruvate dehydrogenase E2 component (dihydrolipoyllysine-residue acetyltransferase): aceF (GNH96_01145).
* Alternative to steps 1-3: Pyruvate => Acetyl-CoA. Pyruvate + CoA + NAD+ <=> Acetyl-CoA + CO2 + NADH + H+ (R00209, EC 1.2.1.104). Catalysed by pyruvate dehydrogenase E1 component: aceE; dihydrolipoyl dehydrogenase: lpdA (GNH96_01150); pyruvate dehydrogenase E2 component (dihydrolipoyllysine-residue acetyltransferase): aceF. Alternatively: 2 Reduced ferredoxin + Acetyl-CoA + CO2 + 2 H+ <=> 2 Oxidized ferredoxin + Pyruvate + CoA (R01196, EC 1.2.7.1). Catalysed by pyruvate-ferredoxin/flavodoxin oxidoreductase: nifJ (GNH96_04325). Alternatively: Pyruvate + CoA + Oxidized flavodoxin <=> Acetyl-CoA + CO2 + Reduced flavodoxin (R10866, EC 1.2.8.1). Catalysed by pyruvate-ferredoxin/flavodoxin oxidoreductase: nifJ.
Step 4: Enzyme N6-(dihydrolipoyl)lysine => Enzyme N6-(lipoyl)lysine. Enzyme N6-(dihydrolipoyl)lysine + NAD+ <=> Enzyme N6-(lipoyl)lysine + NADH + H+ (R07618, EC 1.8.1.4). Catalysed by dihydrolipoyl dehydrogenase: lpdA.

## Reaction sequence 6 (genes listed for only part of it)
Step 1: Pyruvate => (R)-2-Methylmalate. Reaction R07399.
Step 2: (R)-2-Methylmalate => 2-Methylmaleate. (R)-2-Methylmalate <=> 2-Methylmaleate + H2O (R03896, EC 4.2.1.35). Catalysed by 3-isopropylmalate/(R)-2-methylmalate dehydratase large subunit: leuC; 3-isopropylmalate/(R)-2-methylmalate dehydratase small subunit: leuD.
Step 3: 2-Methylmaleate => D-erythro-3-Methylmalate. 2-Methylmaleate + H2O <=> D-erythro-3-Methylmalate (R03898, EC 4.2.1.35). Catalysed by 3-isopropylmalate/(R)-2-methylmalate dehydratase large subunit: leuC; 3-isopropylmalate/(R)-2-methylmalate dehydratase small subunit: leuD.
Step 4: D-erythro-3-Methylmalate => 2-Oxobutanoate. 2-Oxobutanoate + CO2 + NADH + H+ <=> D-erythro-3-Methylmalate + NAD+ (R00994, EC 1.1.1.85). Catalysed by 3-isopropylmalate dehydrogenase: leuB.

## Further reactions
* L-Aspartate => 4-Phospho-L-aspartate. ATP + L-Aspartate <=> ADP + 4-Phospho-L-aspartate (R00480, EC 2.7.2.4). Catalysed by aspartate kinase: GNH96_01480.
* 4-Phospho-L-aspartate => L-Aspartate 4-semialdehyde. L-Aspartate 4-semialdehyde + Orthophosphate + NADP+ <=> 4-Phospho-L-aspartate + NADPH + H+ (R02291, EC 1.2.1.11). Catalysed by aspartate-semialdehyde dehydrogenase: GNH96_06835.
* Links 2-Oxoglutarate + L-Phenylalanine and L-Glutamate + Phenylpyruvate. L-Phenylalanine + 2-Oxoglutarate <=> Phenylpyruvate + L-Glutamate (R00694, EC 2.6.1.1). Catalysed by aspartate aminotransferase: GNH96_06370.
* Links 2-Oxoglutarate + L-Tyrosine and L-Glutamate + 3-(4-Hydroxyphenyl)pyruvate. L-Tyrosine + 2-Oxoglutarate <=> 3-(4-Hydroxyphenyl)pyruvate + L-Glutamate (R00734, EC 2.6.1.1). Catalysed by aspartate aminotransferase: GNH96_06370.
* 2-Oxoglutarate => Succinyl-CoA. 2-Oxoglutarate + CoA + NAD+ <=> Succinyl-CoA + CO2 + NADH + H+ (R08549, EC 1.2.1.105). Catalysed by 2-oxoglutarate dehydrogenase E1 component: GNH96_08230; dihydrolipoyl dehydrogenase: lpdA; 2-oxoglutarate dehydrogenase E2 component (dihydrolipoamide succinyltransferase): odhB (GNH96_08225).
* 2-Oxoadipate => Glutaryl-CoA. 2-Oxoadipate + CoA + NAD+ <=> Glutaryl-CoA + CO2 + NADH + H+ (R01933, EC 1.2.1.-). Catalysed by dihydrolipoyl dehydrogenase: lpdA; 2-oxoglutarate dehydrogenase E2 component (dihydrolipoamide succinyltransferase): odhB.
* 2-Oxoadipate <=> L-2-Aminoadipate. L-2-Aminoadipate + 2-Oxoglutarate <=> 2-Oxoadipate + L-Glutamate (R01939, EC 2.6.1.39). Catalysed by 2-aminoadipate transaminase: GNH96_01120.
* (S)-2-Acetolactate => (R)-Acetoin. (S)-2-Acetolactate <=> (R)-Acetoin + CO2 (R02948, EC 4.1.1.5). Catalysed by acetolactate decarboxylase: budA (GNH96_10080).
* 3-Methyl-2-oxobutanoic acid => 2-Methylpropanoyl-CoA. 3-Methyl-2-oxobutanoic acid + CoA + NAD+ <=> 2-Methylpropanoyl-CoA + CO2 + NADH + H+ (R01210, EC 1.2.1.25). Catalysed by dihydrolipoyl dehydrogenase: lpdA.
* 2-Oxobutanoate <=> (S)-2-Aminobutanoate. (S)-2-Aminobutanoate + 2-Oxoglutarate <=> 2-Oxobutanoate + L-Glutamate (R10991, EC 2.6.1.42). Catalysed by branched-chain amino acid aminotransferase: GNH96_14525.
* (S)-3-Methyl-2-oxopentanoic acid => (S)-2-Methylbutanoyl-CoA. (S)-3-Methyl-2-oxopentanoic acid + CoA + NAD+ <=> (S)-2-Methylbutanoyl-CoA + CO2 + NADH + H+ (R03171, EC 1.2.1.25). Catalysed by dihydrolipoyl dehydrogenase: lpdA.
* Oxaloacetate <=> L-Aspartate. L-Aspartate + 2-Oxoglutarate <=> Oxaloacetate + L-Glutamate (R00355, EC 2.6.1.1). Catalysed by aspartate aminotransferase: GNH96_06370.
* alpha-Isopropylmalate => (2R,3S)-3-Isopropylmalate. (2R,3S)-3-Isopropylmalate <=> alpha-Isopropylmalate (R10170, EC 4.2.1.33). Catalysed by 3-isopropylmalate/(R)-2-methylmalate dehydratase large subunit: leuC; 3-isopropylmalate/(R)-2-methylmalate dehydratase small subunit: leuD.
* (2R,3S)-3-Isopropylmalate => 4-Methyl-2-oxopentanoate. (2R,3S)-3-Isopropylmalate + NAD+ <=> 4-Methyl-2-oxopentanoate + CO2 + NADH + H+ (R10052, EC 1.1.1.85). Catalysed by 3-isopropylmalate dehydrogenase: leuB.
* 4-Methyl-2-oxopentanoate <=> L-Leucine. L-Leucine + 2-Oxoglutarate <=> 4-Methyl-2-oxopentanoate + L-Glutamate (R01090, EC 2.6.1.42). Catalysed by branched-chain amino acid aminotransferase: GNH96_14525.
* 4-Methyl-2-oxopentanoate => 3-Methylbutanoyl-CoA. 4-Methyl-2-oxopentanoate + CoA + NAD+ <=> 3-Methylbutanoyl-CoA + CO2 + NADH + H+ (R01651, EC 1.2.1.25). Catalysed by dihydrolipoyl dehydrogenase: lpdA.
* L-Alanine <=> Pyruvate. L-Alanine + Glyoxylate <=> Pyruvate + Glycine (R00369, EC 2.6.1.44, 2.6.1.-). Catalysed by alanine-glyoxylate transaminase / serine-glyoxylate transaminase / serine-pyruvate transaminase: GNH96_10545; 2-aminoadipate transaminase: GNH96_01120.
* 2-(2'-Methylthio)ethylmalic acid <=> 3-(2'-Methylthio)ethylmalic acid (R08620, EC 4.2.1.170). Catalysed by 3-isopropylmalate/(R)-2-methylmalate dehydratase large subunit: leuC.
* Links 2-Oxo-5-methylthiopentanoic acid and Homomethionine. 2-Oxo-5-methylthiopentanoic acid + L-Amino acid <=> Homomethionine + 2-Oxo acid (R08622, EC 2.6.1.-). Catalysed by branched-chain amino acid aminotransferase: GNH96_14525.
* 2-(3'-Methylthio)propylmalic acid <=> 3-(3'-Methylthio)propylmalic acid (R08624, EC 4.2.1.170). Catalysed by 3-isopropylmalate/(R)-2-methylmalate dehydratase large subunit: leuC.
* Links 2-Oxo-6-methylthiohexanoic acid and Dihomomethionine. 2-Oxo-6-methylthiohexanoic acid + L-Amino acid <=> Dihomomethionine + 2-Oxo acid (R08626, EC 2.6.1.-). Catalysed by branched-chain amino acid aminotransferase: GNH96_14525.
* 2-(4'-Methylthio)butylmalic acid <=> 3-(4'-Methylthio)butylmalic acid (R08628, EC 4.2.1.170). Catalysed by 3-isopropylmalate/(R)-2-methylmalate dehydratase large subunit: leuC.
* 2-(5'-Methylthio)pentylmalic acid <=> 3-(5'-Methylthio)pentylmalic acid (R08634, EC 4.2.1.170). Catalysed by 3-isopropylmalate/(R)-2-methylmalate dehydratase large subunit: leuC.
* 2-(6'-Methylthio)hexylmalic acid <=> 3-(6'-Methylthio)hexylmalic acid (R08641, EC 4.2.1.170). Catalysed by 3-isopropylmalate/(R)-2-methylmalate dehydratase large subunit: leuC.
* 2-(7'-Methylthio)heptylmalic acid <=> 3-(7'-Methylthio)heptylmalic acid (R08645, EC 4.2.1.170). Catalysed by 3-isopropylmalate/(R)-2-methylmalate dehydratase large subunit: leuC.

This pathway is 2-Oxocarboxylic acid metabolism - Methylococcus geothermalis.
KEGG pathway metu01210
Class: Pathway map

2-Oxocarboxylic acids, also called 2-oxo acids and alpha-keto acids, are the most elementary set of metabolites that includes pyruvate (2-oxopropanoate), 2-oxobutanoate, oxaloacetate (2-oxosuccinate) and 2-oxoglutarate. This diagram illustrates the architecture of chain extension and modification reaction modules for 2-oxocarboxylic acids. The chain extension module RM001 is a tricarboxylic pathway where acetyl-CoA derived carbon is used to extend the chain length by one. The chain modification modules RM002 (including RM032) and RM033, together with a reductive amination step (RC00006 or RC00036), generate basic and branched-chain amino acids, respectively. The modification module RM030 is used in the biosynthesis of glucosinolates, a class of plant secondary metabolites, for conversion to oxime followed by addition of thio-glucose moiety. Furthermore, the chain extension from 2-oxoadipate to 2-oxosuberate is followed by coenzyme B biosynthesis in methonogenic archaea.

## Modules complete in this genome
* Valine/isoleucine biosynthesis, pyruvate => valine / 2-oxobutanoate => isoleucine (M00019)
* Ornithine biosynthesis, glutamate => ornithine (M00028)
* Citrate cycle, first carbon oxidation, oxaloacetate => 2-oxoglutarate (M00010)
* Citrate cycle, second carbon oxidation, 2-oxoglutarate => oxaloacetate (M00011)
* Leucine biosynthesis, 2-oxoisovalerate => 2-oxoisocaproate (M00432)
* Pyruvate oxidation, pyruvate => acetyl-CoA (M00307)

## Related pathways
* Citrate cycle (TCA cycle); Arginine biosynthesis; Alanine, aspartate and glutamate metabolism; Glycine, serine and threonine metabolism; Cysteine and methionine metabolism; Valine, leucine and isoleucine biosynthesis; Lysine biosynthesis; Lysine degradation; Pyruvate metabolism; Propanoate metabolism; Methane metabolism
